A KEGG organism pathway
Organism: Paenibacillus sp. E222 (Prokaryotes > Bacteria > Bacilli > Paenibacillus)
Derived from the reference map by orthology, which does not show that the pathway is active here.

Reactions:
4-Hydroxy-2-oxopentanoate => Pyruvate + Acetaldehyde. Acetaldehyde + Pyruvate <=> 4-Hydroxy-2-oxopentanoate (R00750, EC 4.1.3.39). Catalysed by 4-hydroxy 2-oxovalerate aldolase: HW560_29315.
4-Methylcatechol => 2-Hydroxy-5-methyl-cis,cis-muconic semialdehyde. 4-Methylcatechol + Oxygen <=> 2-Hydroxy-5-methyl-cis,cis-muconic semialdehyde (R05295, EC 1.13.11.2). Catalysed by catechol 2,3-dioxygenase: HW560_31810.
2-Hydroxy-5-methyl-cis,cis-muconate <=> 2-Oxo-5-methyl-cis-muconate (R05389, EC 5.3.2.6). Catalysed by 4-oxalocrotonate tautomerase: HW560_06830, HW560_33075.
2,3-Dihydroxytoluene => 2-Hydroxy-6-keto-2,4-heptadienoate. 2,3-Dihydroxytoluene + Oxygen <=> 2-Hydroxy-6-keto-2,4-heptadienoate (R04089, EC 1.13.11.2). Catalysed by catechol 2,3-dioxygenase: HW560_31810.

Name of this pathway: Xylene degradation - Paenibacillus sp. E222
KEGG pathway pezz00622
Class: Metabolism > Xenobiotics biodegradation and metabolism
